One subsystem of Coproplasma_avistercoris_corn_gapFilled_adapted (ParkinsonLab/Chicken_microbiome), a genome-scale metabolic model of an organism or community that the file does not name: 3 reactions and 1 gene.

1. L-Leucine:2-oxoglutarate aminotransferase, EC 2.6.1.42
   2-Oxoglutarate + L-Leucine <-> L-Glutamate + 4MOP  (cytosol)
   Genes: k141_270_3933_2932

2. L-Valine:2-oxoglutarate aminotransferase, EC 2.6.1.42
   2-Oxoglutarate + L-Valine <-> L-Glutamate + 3-Methyl-2-oxobutanoate  (cytosol)
   Genes: k141_270_3933_2932

3. L-Isoleucine:2-oxoglutarate aminotransferase, EC 2.6.1.42
   2-Oxoglutarate + L-Isoleucine <-> L-Glutamate + 3MOP  (cytosol)
   Genes: k141_270_3933_2932

Subsystem: L-isoleucine degradation I